De Novo Triacylglycerol Biosynthesis TG(22:0/22:0/i-19:0) (SMP0109891, PW110934)

Organism: Bos taurus
Category: Metabolic
Propagated by homology from PW037198

Summary
A triglyceride (TG, triacylglycerol, TAG, or triacylglyceride) is an ester derived from glycerol and three fatty acids. Triglycerides are the main constituents of body fat in humans and other animals, as well as vegetable fat. They are also present in the blood to enable the bidirectional transference of adipose fat and blood glucose from the liver, and are a major component of human skin oils (Wikipedia). De novo biosynthesis of triglycerides is also known as the phosphatidic acid pathway, and it is mainly associated with the liver and adipose tissue. All membrane-localized enzymes are coloured dark green in the image. First, dihydroxyacetone phosphate (or glycerone phosphate) from glycolysis is used by the cytosolic enzyme glycerol-3-phosphate dehydrogenase [NAD(+)] to synthesize sn-glycerol 3-phosphate. Second, the mitochondrial outer membrane enzyme glycerol-3-phosphate acyltransferase esterifies an acyl-group to the sn-1 position of sn-glycerol 3-phosphate to form 1-acyl-sn-glycerol 3-phosphate (lysophosphatidic acid or LPA). The next three steps are localized to the endoplasmic reticulum membrane. The enzyme 1-acyl-sn-glycerol-3-phosphate acyltransferase converts LPA into phosphatidic acid (1,2-diacyl-sn-glycerol 3-phosphate) by esterifying an acyl-group to the sn-2 position of the glycerol backbone. Next, magnesium-dependent phosphatidate phosphatase catalyzes the conversion of phosphatidic acid into diacylglycerol. Last, the enzyme diacylglycerol O-acyltransferase synthesizes triacylglycerol from diacylglycerol and a fatty acyl-CoA.

Proteins
Glycerol-3-phosphate dehydrogenase [NAD(+)], cytoplasmic (GPD1, Q5EA88); Dihydroxyacetone phosphate acyltransferase (GNPAT, A4IF87); Lipin 1 (LPIN1, E1BPE8); Diacylglycerol O-acyltransferase 1 (DGAT1, Q8MK44); 1-acyl-sn-glycerol-3-phosphate acyltransferase alpha (AGPAT1, Q95JH2)

Metabolites
Coenzyme A; DG(22:0/22:0/0:0); Dihydroxyacetone phosphate; Docosanoyl-CoA; Glycerol 3-phosphate; Hydrogen Ion; Isononadecanoyl-CoA; LPA(22:0/0:0); NAD; NADH; PA(22:0/22:0); Phosphate; TG(22:0/22:0/i-19:0); Water

Reactions
1. NADH + Dihydroxyacetone phosphate + Hydrogen Ion => NAD + Glycerol 3-phosphate; catalyst: Glycerol-3-phosphate dehydrogenase [NAD(+)], cytoplasmic (GPD1)
2. Docosanoyl-CoA + Glycerol 3-phosphate => Coenzyme A + LPA(22:0/0:0); catalyst: Dihydroxyacetone phosphate acyltransferase (GNPAT)
3. Transport: LPA(22:0/0:0) [Mitochondrial Outer Membrane] => LPA(22:0/0:0) [Endoplasmic Reticulum Membrane]
4. Docosanoyl-CoA + LPA(22:0/0:0) => Coenzyme A + PA(22:0/22:0); catalyst: 1-acyl-sn-glycerol-3-phosphate acyltransferase alpha (AGPAT1)
5. PA(22:0/22:0) + Water => DG(22:0/22:0/0:0) + Phosphate; catalyst: Lipin 1 (LPIN1)
6. Isononadecanoyl-CoA + DG(22:0/22:0/0:0) => Coenzyme A + TG(22:0/22:0/i-19:0); catalyst: Diacylglycerol O-acyltransferase 1 (DGAT1)

Linked pathways
Glycolysis via Dihydroxyacetone phosphate

References
PMID 8944226